# Cardiolipin Biosynthesis CL(10:0/i-14:0/i-15:0/21:0) (SMP0181271, PW182963)

Organism: Homo sapiens
Category: Metabolic

## Description
Cardiolipin (CL) is an important component of the inner mitochondrial membrane where it constitutes about 20% of the total lipid composition. It is essential for the optimal function of numerous enzymes that are involved in mitochondrial energy metabolism (Wikipedia). Cardiolipin biosynthesis occurs mainly in the mitochondria, but there also exists an alternative synthesis route for CDP-diacylglycerol that takes place in the endoplasmic reticulum. This second route may supplement this pathway. All membrane-localized enzymes are coloured dark green in the image. First, dihydroxyacetone phosphate (or glycerone phosphate) from glycolysis is used by the cytosolic enzyme glycerol-3-phosphate dehydrogenase [NAD(+)] to synthesize sn-glycerol 3-phosphate. Second, the mitochondrial outer membrane enzyme glycerol-3-phosphate acyltransferase esterifies an acyl-group to the sn-1 position of sn-glycerol 3-phosphate to form 1-acyl-sn-glycerol 3-phosphate (lysophosphatidic acid or LPA). Third, the enzyme 1-acyl-sn-glycerol-3-phosphate acyltransferase converts LPA into phosphatidic acid (PA or 1,2-diacyl-sn-glycerol 3-phosphate) by esterifying an acyl-group to the sn-2 position of the glycerol backbone. PA is then transferred to the inner mitochondrial membrane to continue cardiolipin synthesis. Fourth, magnesium-dependent phosphatidate cytidylyltransferase catalyzes the conversion of PA into CDP-diacylglycerol. Fifth, CDP-diacylglycerol--glycerol-3-phosphate 3-phosphatidyltransferase synthesizes phosphatidylglycerophosphate (PGP). Sixth, phosphatidylglycerophosphatase and protein-tyrosine phosphatase dephosphorylates PGP to form phosphatidylglycerol (PG). Last, cardiolipin synthase catalyzes the synthesis of cardiolipin by transferring a phosphatidyl group from a second CDP-diacylglycerol to PG. It requires a divalent metal cation cofactor.

## Reactions among these elements
1. Dihydroxyacetone phosphate + NADH => Glycerol 3-phosphate + NAD; enzyme: Glycerol-3-phosphate dehydrogenase [NAD(+)], cytoplasmic (GPD1)
2. Decanoyl-CoA + Glycerol 3-phosphate => Coenzyme A + LysoPA(10:0/0:0); enzyme: Glycerol-3-phosphate acyltransferase (GPAM), glycerol-3-phosphate acyltransferase
3. LysoPA(10:0/0:0) + Isotetradecanoyl-CoA => Coenzyme A + PA(10:0/i-14:0); enzyme: 1-Acyl-sn-glycerol-3-phosphate acyltransferase epsilon

## Proteins
Glycerol-3-phosphate dehydrogenase [NAD(+)], cytoplasmic (GPD1, P21695); 1-Acyl-sn-glycerol-3-phosphate acyltransferase epsilon (AGPAT5, Q9NUQ2); Phosphatidate cytidylyltransferase 2 (CDS2, O95674); CDP-diacylglycerol--glycerol-3-phosphate 3-phosphatidyltransferase, mitochondrial (PGS1, Q32NB8); Phosphatidylglycerophosphatase and protein-tyrosine phosphatase 1 (PTPMT1, Q8WUK0); Cardiolipin synthase (CRLS1, Q9UJA2); Glycerol-3-phosphate acyltransferase

## Genes in the diagram
GPAM

## Metabolites
Coenzyme A; Cytidine monophosphate; Cytidine triphosphate; Decanoyl-CoA; Dihydroxyacetone phosphate; Glycerol 3-phosphate; Hydrogen Ion; Isotetradecanoyl-CoA; LysoPA(10:0/0:0); NAD; NADH; PA(10:0/i-14:0); PG(16:0/16:0); Phosphate; Pyrophosphate; Water

## References
PMID 16678169, PMID 21173190, PMID 22409430, PMID 16460752, PMID 24549054, PMID 7772607, PMID 14702039, PMID 17974005